Microbial metabolism in diverse environments - Roseinatronobacter sp. S2 (part 2 of 2)
KEGG pathway pbae01120
Organism: Roseinatronobacter sp. S2 (Prokaryotes > Bacteria > Alphaproteobacteria > Roseinatronobacter)
Projected from a reference pathway through KEGG orthologs, so not all of it need apply to this organism.

## Further reactions
Hydrogen sulfide <=> Sulfur. Hydrogen sulfide + 2 Ferricytochrome c <=> Sulfur + 2 Ferrocytochrome c + 2 H+ (R09499, EC 1.8.2.3). Catalysed by sulfide dehydrogenase [flavocytochrome c] flavoprotein chain: P8S53_11730.
(Z)-But-2-ene-1,2,3-tricarboxylate <=> (2S,3R)-3-Hydroxybutane-1,2,3-tricarboxylate. (2S,3R)-3-Hydroxybutane-1,2,3-tricarboxylate <=> (Z)-But-2-ene-1,2,3-tricarboxylate + H2O (R04425, EC 4.2.1.99). Catalysed by aconitate hydratase A / 2-methylisocitrate dehydratase: acnA.
Acetaldehyde <=> Acetate. Acetaldehyde + NAD+ + H2O <=> Acetate + NADH + H+ (R00710, EC 1.2.1.3). Catalysed by aldehyde dehydrogenase (NAD+): P8S53_03070, P8S53_14030, P8S53_19115.
Acetaldehyde <=> Acetate. Acetaldehyde + NADP+ + H2O <=> Acetate + NADPH + H+ (R00711, EC 1.2.1.-). Catalysed by aldehyde dehydrogenase: P8S53_16425.
Glycolate <=> Glyoxylate. Glycolate + NADP+ <=> Glyoxylate + NADPH + H+ (R00465, EC 1.1.1.79). Catalysed by glyoxylate/hydroxypyruvate reductase: P8S53_05245, P8S53_09835, P8S53_18335, P8S53_19160.
Glycolate <=> Glyoxylate. Glycolate + Oxygen <=> Glyoxylate + Hydrogen peroxide (R00475, EC 1.1.3.15). Catalysed by glycolate dehydrogenase FAD-linked subunit: P8S53_09425; glycolate dehydrogenase FAD-binding subunit: P8S53_09430; glycolate dehydrogenase iron-sulfur subunit: glcF (P8S53_09435).
Glycolate <=> Glyoxylate. Glycolate + Acceptor <=> Glyoxylate + Reduced acceptor (R00476, EC 1.1.99.14). Catalysed by glycolate dehydrogenase FAD-linked subunit: P8S53_09425; glycolate dehydrogenase FAD-binding subunit: P8S53_09430; glycolate dehydrogenase iron-sulfur subunit: glcF.
Glycolate <=> Glyoxylate. Glycolate + NAD+ <=> Glyoxylate + NADH + H+ (R00717, EC 1.1.1.26). Catalysed by glyoxylate reductase: P8S53_09500.
(S)-Malate <=> Glyoxylate. (S)-Malate + CoA <=> Acetyl-CoA + H2O + Glyoxylate (R00472, EC 2.3.3.9). Catalysed by malate synthase: P8S53_10250.
Pyruvate <=> Phosphoenolpyruvate. ATP + Pyruvate <=> ADP + Phosphoenolpyruvate (R00200, EC 2.7.1.40). Catalysed by pyruvate kinase: pyk (P8S53_01340).
Pyruvate <=> Acetyl-CoA. Pyruvate + CoA + NAD+ <=> Acetyl-CoA + CO2 + NADH + H+ (R00209, EC 1.2.1.104). Catalysed by pyruvate dehydrogenase E1 component subunit alpha: pdhA (P8S53_08820); pyruvate dehydrogenase E1 component subunit beta: P8S53_08815; pyruvate dehydrogenase E1 component: mdeB (P8S53_18210); dihydrolipoyl dehydrogenase: lpdA (P8S53_07675), lpdA (P8S53_09095), lpdA (P8S53_18220); pyruvate dehydrogenase E2 component (dihydrolipoyllysine-residue acetyltransferase): P8S53_08810, P8S53_18215.
Pyruvate + Succinate semialdehyde <=> 2,4-Dihydroxyhept-2-enedioate. Succinate semialdehyde + Pyruvate <=> 2,4-Dihydroxyhept-2-enedioate (R01647, EC 4.1.2.52). Catalysed by 4-hydroxy-2-oxoheptanedioate aldolase: P8S53_15440.
Succinate semialdehyde <=> Succinate. Succinate semialdehyde + NAD+ + H2O <=> Succinate + NADH + H+ (R00713, EC 1.2.1.16). Catalysed by succinate-semialdehyde dehydrogenase / glutarate-semialdehyde dehydrogenase: P8S53_01025, P8S53_04020, P8S53_19120.
Succinate semialdehyde <=> Succinate. Succinate semialdehyde + NADP+ + H2O <=> Succinate + NADPH + H+ (R00714, EC 1.2.1.16, 1.2.1.79). Catalysed by succinate-semialdehyde dehydrogenase / glutarate-semialdehyde dehydrogenase: P8S53_01025, P8S53_04020, P8S53_19120.
(S)-3-Hydroxybutanoyl-CoA <=> Acetoacetyl-CoA. (S)-3-Hydroxybutanoyl-CoA + NADP+ <=> Acetoacetyl-CoA + NADPH + H+ (R01976, EC 1.1.1.157). Catalysed by 3-hydroxybutyryl-CoA dehydrogenase: P8S53_06000.
L-Glutamate <=> L-Glutamine. 2 L-Glutamate + NADP+ <=> L-Glutamine + 2-Oxoglutarate + NADPH + H+ (R00114, EC 1.4.1.13). Catalysed by glutamate synthase (NADPH) large chain: gltB; glutamate synthase (NADPH) small chain: P8S53_06065.
L-Glutamate <=> 2-Oxoglutarate. L-Glutamate + NAD+ + H2O <=> 2-Oxoglutarate + Ammonia + NADH + H+ (R00243, EC 1.4.1.3). Catalysed by glutamate dehydrogenase (NAD(P)+): P8S53_11465.
2-Oxoglutarate <=> Succinyl-CoA. 2-Oxoglutarate + CoA + NAD+ <=> Succinyl-CoA + CO2 + NADH + H+ (R08549, EC 1.2.1.105). Catalysed by 2-oxoglutarate dehydrogenase E1 component: P8S53_09075; dihydrolipoyl dehydrogenase: lpdA; 2-oxoglutarate dehydrogenase E2 component (dihydrolipoamide succinyltransferase): odhB (P8S53_09080).
L-Glutamate <=> L-Glutamyl-tRNA(Glu). tRNA(Glu) + L-Glutamate + ATP <=> L-Glutamyl-tRNA(Glu) + Diphosphate + AMP (R05578, EC 6.1.1.17). Catalysed by glutamyl-tRNA synthetase: gltX (P8S53_06810), gltX (P8S53_14740).
5-Aminolevulinate <=> Porphobilinogen. 2 5-Aminolevulinate <=> Porphobilinogen + 2 H2O (R00036, EC 4.2.1.24). Catalysed by porphobilinogen synthase: hemB (P8S53_12585).
Porphobilinogen <=> Hydroxymethylbilane. 4 Porphobilinogen + H2O <=> Hydroxymethylbilane + 4 Ammonia (R00084, EC 2.5.1.61). Catalysed by hydroxymethylbilane synthase: hemC (P8S53_02535).
Hydroxymethylbilane <=> Uroporphyrinogen III. Hydroxymethylbilane <=> Uroporphyrinogen III + H2O (R03165, EC 4.2.1.75). Catalysed by uroporphyrinogen-III synthase: P8S53_13880.
Uroporphyrinogen III <=> Precorrin 2. 2 S-Adenosyl-L-methionine + Uroporphyrinogen III <=> 2 S-Adenosyl-L-homocysteine + Precorrin 2 (R03194, EC 2.1.1.107). Catalysed by uroporphyrin-III C-methyltransferase / precorrin-2 dehydrogenase / sirohydrochlorin ferrochelatase: cysG (P8S53_05635), cysG (P8S53_10335); uroporphyrin-III C-methyltransferase: cobA (P8S53_11770).
Precorrin 2 <=> Sirohydrochlorin. Precorrin 2 + NAD+ <=> Sirohydrochlorin + NADH + H+ (R03947, EC 1.3.1.76). Catalysed by uroporphyrin-III C-methyltransferase / precorrin-2 dehydrogenase / sirohydrochlorin ferrochelatase: cysG.
3-Phospho-D-glycerate <=> 3-Phosphonooxypyruvate. 3-Phospho-D-glycerate + NAD+ <=> 3-Phosphonooxypyruvate + NADH + H+ (R01513, EC 1.1.1.95). Catalysed by D-3-phosphoglycerate dehydrogenase / 2-oxoglutarate reductase: serA (P8S53_02145), P8S53_18045.
D-Ribose 5-phosphate <=> 5-Phospho-alpha-D-ribose 1-diphosphate. ATP + D-Ribose 5-phosphate <=> AMP + 5-Phospho-alpha-D-ribose 1-diphosphate (R01049, EC 2.7.6.1). Catalysed by ribose-phosphate pyrophosphokinase: P8S53_15300.
D-Lysine <=> 6-Amino-2-oxohexanoate. D-Lysine + 2-Oxo acid <=> 6-Amino-2-oxohexanoate + D-Amino acid (R02851, EC 2.6.1.21). Catalysed by D-alanine transaminase: P8S53_01330.
L-Serine <=> O-Acetyl-L-serine. L-Serine + Acetyl-CoA <=> O-Acetyl-L-serine + CoA (R00586, EC 2.3.1.30). Catalysed by serine O-acetyltransferase: cysE (P8S53_11905).
L-Serine <=> 5,10-Methylenetetrahydromethanopterin. L-Serine + 5,6,7,8-Tetrahydromethanopterin <=> 5,10-Methylenetetrahydromethanopterin + Glycine + H2O (R09099, EC 2.1.2.1). Catalysed by glycine hydroxymethyltransferase: glyA.
2-Phospho-D-glycerate <=> 3-Phospho-D-glycerate (R01518, EC 5.4.2.12). Catalysed by 2,3-bisphosphoglycerate-independent phosphoglycerate mutase: gpmI (P8S53_06670).
alpha-D-Glucose 6-phosphate <=> beta-D-Fructose 6-phosphate (R02740, EC 5.3.1.9). Catalysed by glucose-6-phosphate isomerase: pgi.
4-Hydroxybenzoate <=> Phenol. 4-Hydroxybenzoate <=> Phenol + CO2 (R01238, EC 4.1.1.61). Catalysed by flavin prenyltransferase: P8S53_20710.
3,4-Dihydroxybenzoate <=> 3-Carboxy-cis,cis-muconate. 3,4-Dihydroxybenzoate + Oxygen <=> 3-Carboxy-cis,cis-muconate (R01631, EC 1.13.11.3). Catalysed by protocatechuate 3,4-dioxygenase, alpha subunit: pcaG (P8S53_04145); protocatechuate 3,4-dioxygenase, beta subunit: pcaH (P8S53_04140).
3,4-Dihydroxybenzoate <=> 4-Carboxy-2-hydroxymuconate semialdehyde. 3,4-Dihydroxybenzoate + Oxygen <=> 4-Carboxy-2-hydroxymuconate semialdehyde (R01632, EC 1.13.11.8). Catalysed by protocatechuate 4,5-dioxygenase, alpha chain: P8S53_03170; protocatechuate 4,5-dioxygenase, beta chain: P8S53_03165.
Formate <=> CO2. Formate + NAD+ <=> H+ + CO2 + NADH (R00519, EC 1.17.1.9). Catalysed by formate dehydrogenase major subunit: fdhF (P8S53_17330); formate dehydrogenase iron-sulfur subunit: P8S53_17325; formate dehydrogenase subunit delta: P8S53_17340; formate dehydrogenase subunit gamma: P8S53_17320.
4-Hydroxybenzoate <=> 3,4-Dihydroxybenzoate. 4-Hydroxybenzoate + Oxygen + NADPH + H+ <=> 3,4-Dihydroxybenzoate + NADP+ + H2O (R01298, EC 1.14.13.2). Catalysed by p-hydroxybenzoate 3-monooxygenase: pobA (P8S53_04165).
2,3-Dihydroxytoluene <=> 2-Hydroxy-6-keto-2,4-heptadienoate. 2,3-Dihydroxytoluene + Oxygen <=> 2-Hydroxy-6-keto-2,4-heptadienoate (R04089, EC 1.13.11.2). Catalysed by catechol 2,3-dioxygenase: P8S53_01795.
S-(Hydroxymethyl)glutathione <=> S-Formylglutathione. S-(Hydroxymethyl)glutathione + NAD+ <=> S-Formylglutathione + NADH + H+ (R06983, EC 1.1.1.284). Catalysed by S-(hydroxymethyl)glutathione dehydrogenase / alcohol dehydrogenase: P8S53_15085.
S-Formylglutathione <=> Formate. S-Formylglutathione + H2O <=> Formate + Glutathione (R00527, EC 3.1.2.12). Catalysed by S-formylglutathione hydrolase: fghA (P8S53_02320).
Methylamine <=> N-Methyl-L-glutamate. Methylamine + L-Glutamate <=> Ammonia + N-Methyl-L-glutamate (R01586, EC 2.1.1.21). Catalysed by methylamine---glutamate N-methyltransferase subunit A: P8S53_06950; methylamine---glutamate N-methyltransferase subunit B: P8S53_06955; methylamine---glutamate N-methyltransferase subunit C: P8S53_06960.
N-Methyl-L-glutamate <=> Formaldehyde. N-Methyl-L-glutamate + Acceptor + H2O <=> L-Glutamate + Formaldehyde + Reduced acceptor (R00609, EC 1.5.99.5). Catalysed by methylglutamate dehydrogenase subunit A: P8S53_06915; methylglutamate dehydrogenase subunit B: P8S53_06920; methylglutamate dehydrogenase subunit C: P8S53_06925; methylglutamate dehydrogenase subunit D: P8S53_06930.
D-Gluconic acid <=> 2-Keto-D-gluconic acid. D-Gluconic acid + FAD <=> 2-Keto-D-gluconic acid + FADH2 (R01741, EC 1.1.99.3). Catalysed by gluconate 2-dehydrogenase alpha chain: P8S53_18760; gluconate 2-dehydrogenase gamma chain: P8S53_18755.
2-Dehydro-3-deoxy-D-gluconate <=> (4S)-4,6-Dihydroxy-2,5-dioxohexanoate. 2-Dehydro-3-deoxy-D-gluconate + NAD+ <=> (4S)-4,6-Dihydroxy-2,5-dioxohexanoate + NADH + H+ (R01542, EC 1.1.1.127). Catalysed by 2-dehydro-3-deoxy-D-gluconate 5-dehydrogenase: kduD (P8S53_17365).
L-Aspartate 4-semialdehyde <=> (2S,4S)-4-Hydroxy-2,3,4,5-tetrahydrodipicolinate. L-Aspartate 4-semialdehyde + Pyruvate <=> (2S,4S)-4-Hydroxy-2,3,4,5-tetrahydrodipicolinate + H2O (R10147, EC 4.3.3.7). Catalysed by 4-hydroxy-tetrahydrodipicolinate synthase: dapA (P8S53_03190), P8S53_16750, P8S53_17805, P8S53_18050, P8S53_19845.
Ectoine <=> 5-Hydroxyectoine. Ectoine + 2-Oxoglutarate + Oxygen <=> 5-Hydroxyectoine + Succinate + CO2 (R08050, EC 1.14.11.55). Catalysed by ectoine hydroxylase: thpD (P8S53_18805).
5-Hydroxyectoine <=> (2S,3S)-2-Acetamido-3-hydroxy-4-aminobutyrate. 5-Hydroxyectoine + H2O <=> (2S,3S)-2-Acetamido-3-hydroxy-4-aminobutyrate (R13638, EC 3.5.4.44). Catalysed by ectoine hydrolase: P8S53_14580.
3-Hydroxypimeloyl-CoA <=> 3-Oxopimeloyl-CoA. 3-Hydroxypimeloyl-CoA + NAD+ <=> 3-Oxopimeloyl-CoA + NADH + H+ (R05305, EC 1.1.1.35). Catalysed by 3-hydroxyacyl-CoA dehydrogenase / enoyl-CoA hydratase / 3-hydroxybutyryl-CoA epimerase: P8S53_07460, P8S53_18385; 3-hydroxyacyl-CoA dehydrogenase: P8S53_18180.
Xanthine <=> Urate. Xanthine + NAD+ + H2O <=> Urate + NADH + H+ (R02103, EC 1.17.1.4). Catalysed by xanthine dehydrogenase YagR molybdenum-binding subunit: P8S53_18925; xanthine dehydrogenase YagS FAD-binding subunit: P8S53_18920; xanthine dehydrogenase small subunit: xdhA (P8S53_15650); xanthine dehydrogenase large subunit: xdhB (P8S53_15655); xanthine dehydrogenase YagT iron-sulfur-binding subunit: P8S53_18915.
5-Hydroxyisourate <=> 5-Hydroxy-2-oxo-4-ureido-2,5-dihydro-1H-imidazole-5-carboxylate. 5-Hydroxyisourate + H2O <=> 5-Hydroxy-2-oxo-4-ureido-2,5-dihydro-1H-imidazole-5-carboxylate (R06601, EC 3.5.2.17). Catalysed by 5-hydroxyisourate hydrolase: uraH (P8S53_07495).
Urea <=> HCO3- + Ammonia. Urea + 2 H2O <=> HCO3- + 2 Ammonia (R13420, EC 3.5.1.5). Catalysed by urease subunit alpha: ureC (P8S53_13050); urease subunit beta: P8S53_13045; urease subunit gamma: P8S53_13040.
Ammonia <=> L-Glutamine. ATP + L-Glutamate + Ammonia <=> ADP + Orthophosphate + L-Glutamine (R00253, EC 6.3.1.2). Catalysed by glutamine synthetase: glnT (P8S53_06965), P8S53_12120, P8S53_12905, P8S53_12915, glnA (P8S53_13325).
Allantoate <=> (S)-Ureidoglycine. Allantoate + H2O <=> (S)-Ureidoglycine + Ammonia + CO2 (R02423, EC 3.5.3.9). Catalysed by allantoate deiminase: P8S53_01125.
(S)-Ureidoglycine <=> (S)-Ureidoglycolate. (S)-Ureidoglycine + H2O <=> (S)-Ureidoglycolate + Ammonia (R05554, EC 3.5.3.26). Catalysed by (S)-ureidoglycine aminohydrolase: P8S53_00280.
(S)-Allantoin <=> (R)(-)-Allantoin (R03925, EC 5.1.99.3). Catalysed by allantoin racemase: P8S53_14100, P8S53_15815.
Acrylic acid <=> Acrylamide. Acrylic acid + Ammonia <=> Acrylamide + H2O (R05551, EC 3.5.1.4). Catalysed by amidase: P8S53_15835.
3'-Phosphoadenylyl sulfate <=> Adenylyl sulfate. 3'-Phosphoadenylyl sulfate + H2O <=> Adenylyl sulfate + Orthophosphate (R00508, EC 3.1.3.7). Catalysed by 3'(2'), 5'-bisphosphate nucleotidase: cysQ (P8S53_09640).
Sulfite <=> Sulfate. Sulfite + Quinone + H2O <=> Sulfate + Hydroquinone (R11487, EC 1.8.5.6). Catalysed by sulfite dehydrogenase (quinone) subunit SoeA: P8S53_15570; sulfite dehydrogenase (quinone) subunit SoeB: P8S53_15565; sulfite dehydrogenase (quinone) subunit SoeC: P8S53_15560.
O-Succinyl-L-homoserine + Hydrogen sulfide <=> L-Homocysteine + Succinate (R01288, EC 2.5.1.-). Catalysed by O-succinylhomoserine sulfhydrylase: metZ (P8S53_12070).
Hydrogen sulfide <=> Polysulfide. n Hydrogen sulfide + n Quinone <=> Polysulfide + n Hydroquinone (R10152, EC 1.8.5.4). Catalysed by sulfide:quinone oxidoreductase: P8S53_07925.
Thiosulfate <=> Sulfite. Thiosulfate + Cyanide ion <=> Sulfite + Thiocyanate (R01931, EC 2.8.1.1). Catalysed by thiosulfate/3-mercaptopyruvate sulfurtransferase: sseA (P8S53_03985), P8S53_10995, P8S53_19230.
Parapyruvate <=> Pyruvate. Parapyruvate <=> 2 Pyruvate (R00008, EC 4.1.3.17). Catalysed by 4-hydroxy-4-methyl-2-oxoglutarate aldolase: P8S53_04785.
Carbamoyl phosphate <=> Ammonia + CO2. ATP + Ammonia + HCO3- <=> ADP + Carbamoyl phosphate + H2O (R00150, EC 2.7.2.2). Catalysed by carbamate kinase: P8S53_19035.
D-Glucose 1-phosphate <=> UDP-glucose. UTP + D-Glucose 1-phosphate <=> Diphosphate + UDP-glucose (R00289, EC 2.7.7.9). Catalysed by UTP--glucose-1-phosphate uridylyltransferase: P8S53_07735, galU (P8S53_09645), P8S53_18025.
UDP-glucose <=> UDP-glucuronate. UDP-glucose + H2O + 2 NAD+ <=> UDP-glucuronate + 2 NADH + 2 H+ (R00286, EC 1.1.1.22). Catalysed by UDPglucose 6-dehydrogenase: P8S53_05690.
4-Carboxy-4-hydroxy-2-oxoadipate <=> Pyruvate + Oxaloacetate. 4-Carboxy-4-hydroxy-2-oxoadipate <=> Oxaloacetate + Pyruvate (R00350, EC 4.1.3.17). Catalysed by 4-hydroxy-4-methyl-2-oxoglutarate aldolase: P8S53_04785.
O-Phospho-L-serine <=> L-Serine. O-Phospho-L-serine + H2O <=> L-Serine + Orthophosphate (R00582, EC 3.1.3.3). Catalysed by phosphoserine phosphatase: serB (P8S53_02135).
Ethanol <=> Acetaldehyde. Ethanol + NAD+ <=> Acetaldehyde + NADH + H+ (R00754, EC 1.1.1.1). Catalysed by S-(hydroxymethyl)glutathione dehydrogenase / alcohol dehydrogenase: P8S53_15085; alcohol dehydrogenase, propanol-preferring: P8S53_03375.
D-Fructose 1-phosphate <=> Glycerone phosphate. D-Fructose 1-phosphate <=> Glycerone phosphate + D-Glyceraldehyde (R02568, EC 4.1.2.13). Catalysed by fructose-bisphosphate aldolase, class II: fba; fructose-bisphosphate aldolase, class I: P8S53_09965.
alpha-D-Glucose <=> beta-D-Glucose (R01602, EC 5.1.3.3). Catalysed by aldose 1-epimerase: P8S53_07795.
D-Glucono-1,5-lactone <=> D-Gluconic acid. D-Glucono-1,5-lactone + H2O <=> D-Gluconic acid (R01519, EC 3.1.1.17). Catalysed by gluconolactonase: P8S53_19310.
beta-D-Glucose <=> beta-D-Glucose 6-phosphate. ATP + beta-D-Glucose <=> ADP + beta-D-Glucose 6-phosphate (R01600, EC 2.7.1.2). Catalysed by glucokinase: P8S53_07595.
alpha-D-Glucose <=> alpha-D-Glucose 6-phosphate. ATP + alpha-D-Glucose <=> ADP + alpha-D-Glucose 6-phosphate (R01786, EC 2.7.1.2). Catalysed by glucokinase: P8S53_07595.
D-Glucose 1-phosphate <=> alpha-D-Glucose 6-phosphate (R00959, EC 5.4.2.2). Catalysed by phosphoglucomutase: P8S53_13200.
myo-Inositol <=> 2,4,6/3,5-Pentahydroxycyclohexanone. myo-Inositol + NAD+ <=> 2,4,6/3,5-Pentahydroxycyclohexanone + NADH + H+ (R01183, EC 1.1.1.18). Catalysed by myo-inositol 2-dehydrogenase / D-chiro-inositol 1-dehydrogenase: P8S53_19540.
D-Glucuronate <=> D-Fructuronate (R01482, EC 5.3.1.12). Catalysed by glucuronate isomerase: uxaC.
Pyridoxamine <=> Pyridoxal. Pyridoxamine + H2O + Oxygen <=> Pyridoxal + Ammonia + Hydrogen peroxide (R01710, EC 1.4.3.5). Catalysed by pyridoxamine 5'-phosphate oxidase: pdxH (P8S53_08650).
Pyridoxine <=> Pyridoxal. Pyridoxine + Oxygen <=> Pyridoxal + Hydrogen peroxide (R01711, EC 1.4.3.5). Catalysed by pyridoxamine 5'-phosphate oxidase: pdxH.
O-Phospho-L-homoserine <=> L-Threonine. O-Phospho-L-homoserine + H2O <=> L-Threonine + Orthophosphate (R01466, EC 4.2.3.1). Catalysed by threonine synthase: thrC (P8S53_01205).
L-Threonine <=> Glycine. L-Threonine <=> Glycine + Acetaldehyde (R00751, EC 4.1.2.48). Catalysed by threonine aldolase: P8S53_10245.
L-Homoserine <=> L-Aspartate 4-semialdehyde. L-Homoserine + NAD+ <=> L-Aspartate 4-semialdehyde + NADH + H+ (R01773, EC 1.1.1.3). Catalysed by homoserine dehydrogenase: P8S53_04360.
L-Homoserine <=> L-Aspartate 4-semialdehyde. L-Homoserine + NADP+ <=> L-Aspartate 4-semialdehyde + NADPH + H+ (R01775, EC 1.1.1.3). Catalysed by homoserine dehydrogenase: P8S53_04360.
L-Homoserine <=> O-Succinyl-L-homoserine. Succinyl-CoA + L-Homoserine <=> CoA + O-Succinyl-L-homoserine (R01777, EC 2.3.1.46). Catalysed by homoserine O-succinyltransferase/O-acetyltransferase: metA (P8S53_14350).
2,4-Diketo-3-deoxy-L-fuconate <=> (S)-Lactate. 2,4-Diketo-3-deoxy-L-fuconate + H2O <=> (S)-Lactate + Pyruvate (R10691, EC 3.7.1.26). Catalysed by 2,4-didehydro-3-deoxy-L-rhamnonate hydrolase: P8S53_09570.
D-Mannonate <=> D-Fructuronate. D-Mannonate + NAD+ <=> D-Fructuronate + NADH + H+ (R02454, EC 1.1.1.57). Catalysed by fructuronate reductase: P8S53_17370.
epsilon-Caprolactone <=> 6-Hydroxyhexanoic acid. epsilon-Caprolactone + H2O <=> 6-Hydroxyhexanoic acid (R03751, EC 3.1.1.17). Catalysed by gluconolactonase: P8S53_19310.
N-Succinyl-LL-2,6-diaminoheptanedioate <=> LL-2,6-Diaminoheptanedioate. N-Succinyl-LL-2,6-diaminoheptanedioate + H2O <=> Succinate + LL-2,6-Diaminoheptanedioate (R02734, EC 3.5.1.18). Catalysed by succinyl-diaminopimelate desuccinylase: dapE (P8S53_08970).
LL-2,6-Diaminoheptanedioate <=> meso-2,6-Diaminoheptanedioate (R02735, EC 5.1.1.7). Catalysed by diaminopimelate epimerase: dapF (P8S53_02290).
meso-2,6-Diaminoheptanedioate <=> L-Lysine. meso-2,6-Diaminoheptanedioate <=> L-Lysine + CO2 (R00451, EC 4.1.1.20). Catalysed by diaminopimelate decarboxylase: lysA (P8S53_02860).
4-Hydroxy-3-methoxy-benzaldehyde <=> Vanillate. 4-Hydroxy-3-methoxy-benzaldehyde + NAD+ + H2O <=> Vanillate + NADH + H+ (R05699, EC 1.2.1.67). Catalysed by vanillin dehydrogenase: P8S53_03095.
Vanillate <=> 5-Carboxyvanillic acid. 5-Carboxyvanillic acid <=> Vanillate + CO2 (R09278). Catalysed by 5-carboxyvanillate decarboxylase: P8S53_16935.
Vanillate <=> 3,4-Dihydroxybenzoate. Vanillate + Tetrahydrofolate <=> 3,4-Dihydroxybenzoate + 5-Methyltetrahydrofolate (R10136, EC 2.1.1.341). Catalysed by vanillate/3-O-methylgallate O-demethylase: P8S53_03180.
2-Carboxy-2,5-dihydro-5-oxofuran-2-acetate <=> 3-Carboxy-cis,cis-muconate (R03307, EC 5.5.1.2). Catalysed by 3-carboxy-cis,cis-muconate cycloisomerase: P8S53_04155, P8S53_04465.
2-Carboxy-2,5-dihydro-5-oxofuran-2-acetate <=> 2-Oxo-2,3-dihydrofuran-5-acetate. 2-Carboxy-2,5-dihydro-5-oxofuran-2-acetate <=> 2-Oxo-2,3-dihydrofuran-5-acetate + CO2 (R03470, EC 4.1.1.44). Catalysed by 4-carboxymuconolactone decarboxylase: pcaC (P8S53_04135).
D-Allose 6-phosphate <=> D-Allulose 6-phosphate (R09030, EC 5.3.1.6). Catalysed by ribose 5-phosphate isomerase B: rpiB.
3-Hydroxy-3-(4-methylpent-3-en-1-yl)glutaryl-CoA <=> 7-Methyl-3-oxo-6-octenoyl-CoA. 3-Hydroxy-3-(4-methylpent-3-en-1-yl)glutaryl-CoA <=> 7-Methyl-3-oxo-6-octenoyl-CoA + Acetate (R08090, EC 4.1.3.4). Catalysed by hydroxymethylglutaryl-CoA lyase: P8S53_14690.
(2E)-5-Methylhexa-2,4-dienoyl-CoA <=> 3-Hydroxy-5-methylhex-4-enoyl-CoA. (2E)-5-Methylhexa-2,4-dienoyl-CoA + H2O <=> 3-Hydroxy-5-methylhex-4-enoyl-CoA (R08093, EC 4.2.1.17). Catalysed by 3-hydroxyacyl-CoA dehydrogenase / enoyl-CoA hydratase / 3-hydroxybutyryl-CoA epimerase: P8S53_07460, P8S53_18385.
3-Hydroxy-5-methylhex-4-enoyl-CoA <=> 5-Methyl-3-oxo-4-hexenoyl-CoA. 3-Hydroxy-5-methylhex-4-enoyl-CoA + NAD+ <=> 5-Methyl-3-oxo-4-hexenoyl-CoA + NADH + H+ (R08094, EC 1.1.1.35). Catalysed by 3-hydroxyacyl-CoA dehydrogenase / enoyl-CoA hydratase / 3-hydroxybutyryl-CoA epimerase: P8S53_07460, P8S53_18385.
O-Phospho-L-serine <=> 3-Phosphonooxypyruvate. O-Phospho-L-serine + 2-Oxoglutarate <=> 3-Phosphonooxypyruvate + L-Glutamate (R04173, EC 2.6.1.52). Catalysed by phosphoserine aminotransferase: P8S53_02140.
2,3,4,5-Tetrahydrodipicolinate <=> (2S,4S)-4-Hydroxy-2,3,4,5-tetrahydrodipicolinate. 2,3,4,5-Tetrahydrodipicolinate + NAD+ + H2O <=> (2S,4S)-4-Hydroxy-2,3,4,5-tetrahydrodipicolinate + NADH + H+ (R04198, EC 1.17.1.8). Catalysed by 4-hydroxy-tetrahydrodipicolinate reductase: dapB (P8S53_14970).
2,3,4,5-Tetrahydrodipicolinate <=> (2S,4S)-4-Hydroxy-2,3,4,5-tetrahydrodipicolinate. 2,3,4,5-Tetrahydrodipicolinate + NADP+ + H2O <=> (2S,4S)-4-Hydroxy-2,3,4,5-tetrahydrodipicolinate + NADPH + H+ (R04199, EC 1.17.1.8). Catalysed by 4-hydroxy-tetrahydrodipicolinate reductase: dapB.
2,3,4,5-Tetrahydrodipicolinate <=> N-Succinyl-2-L-amino-6-oxoheptanedioate. Succinyl-CoA + 2,3,4,5-Tetrahydrodipicolinate + H2O <=> CoA + N-Succinyl-2-L-amino-6-oxoheptanedioate (R04365, EC 2.3.1.117). Catalysed by 2,3,4,5-tetrahydropyridine-2,6-dicarboxylate N-succinyltransferase: dapD (P8S53_00220).
N-Succinyl-LL-2,6-diaminoheptanedioate <=> N-Succinyl-2-L-amino-6-oxoheptanedioate. N-Succinyl-LL-2,6-diaminoheptanedioate + 2-Oxoglutarate <=> N-Succinyl-2-L-amino-6-oxoheptanedioate + L-Glutamate (R04475, EC 2.6.1.17). Catalysed by acetylornithine/N-succinyldiaminopimelate aminotransferase: P8S53_15075.
(1E,3E)-4-Hydroxybuta-1,3-diene-1,2,4-tricarboxylate <=> (1E)-4-Oxobut-1-ene-1,2,4-tricarboxylate. (1E)-4-Oxobut-1-ene-1,2,4-tricarboxylate <=> (1E,3E)-4-Hydroxybuta-1,3-diene-1,2,4-tricarboxylate (R07839, EC 5.3.2.8). Catalysed by 4-oxalomesaconate tautomerase: P8S53_04780.
3-Sulfocatechol <=> 2-Hydroxymuconate. 3-Sulfocatechol + Oxygen + H2O <=> 2-Hydroxymuconate + Sulfite (R07795, EC 1.13.11.2). Catalysed by catechol 2,3-dioxygenase: P8S53_01795.
Chloroacetaldehyde <=> Chloroacetic acid. Chloroacetaldehyde + NAD+ + H2O <=> Chloroacetic acid + NADH + H+ (R05286, EC 1.2.1.3). Catalysed by aldehyde dehydrogenase (NAD+): P8S53_03070, P8S53_14030, P8S53_19115.
Chloroacetic acid <=> Glycolate. Chloroacetic acid + H2O <=> Glycolate + Hydrochloric acid (R05287, EC 3.8.1.2). Catalysed by 2-haloacid dehalogenase: P8S53_10935.
trans-3-Chloro-2-propene-1-ol <=> trans-3-Chloroallyl aldehyde. trans-3-Chloro-2-propene-1-ol + NAD+ <=> trans-3-Chloroallyl aldehyde + NADH + H+ (R05233, EC 1.1.1.1). Catalysed by S-(hydroxymethyl)glutathione dehydrogenase / alcohol dehydrogenase: P8S53_15085; alcohol dehydrogenase, propanol-preferring: P8S53_03375.
trans-3-Chloroallyl aldehyde <=> trans-3-Chloroacrylic acid. trans-3-Chloroallyl aldehyde + H2O <=> trans-3-Chloroacrylic acid + 2 H+ (R05237, EC 1.2.1.3). Catalysed by aldehyde dehydrogenase (NAD+): P8S53_03070, P8S53_14030, P8S53_19115.
cis-3-Chloro-2-propene-1-ol <=> cis-3-Chloroallyl aldehyde. cis-3-Chloro-2-propene-1-ol + NAD+ <=> cis-3-Chloroallyl aldehyde + NADH + H+ (R05234, EC 1.1.1.1). Catalysed by S-(hydroxymethyl)glutathione dehydrogenase / alcohol dehydrogenase: P8S53_15085; alcohol dehydrogenase, propanol-preferring: P8S53_03375.
cis-3-Chloroallyl aldehyde <=> cis-3-Chloroacrylic acid. cis-3-Chloroallyl aldehyde + H2O <=> cis-3-Chloroacrylic acid + 2 H+ (R05238, EC 1.2.1.3). Catalysed by aldehyde dehydrogenase (NAD+): P8S53_03070, P8S53_14030, P8S53_19115.
3-Vinylcatechol <=> 2-Hydroxy-6-oxoocta-2,4,7-trienoate. 3-Vinylcatechol + Oxygen <=> 2-Hydroxy-6-oxoocta-2,4,7-trienoate (R05404, EC 1.13.11.2). Catalysed by catechol 2,3-dioxygenase: P8S53_01795.
Phenylpropanoate <=> cis-3-(Carboxy-ethyl)-3,5-cyclo-hexadiene-1,2-diol. Phenylpropanoate + Oxygen + NADH + H+ <=> cis-3-(Carboxy-ethyl)-3,5-cyclo-hexadiene-1,2-diol + NAD+ (R06782, EC 1.14.12.19). Catalysed by 3-phenylpropionate/trans-cinnamate dioxygenase ferredoxin reductase component: P8S53_02485.
4-Chlorocatechol <=> 5-Chloro-2-hydroxymuconic semialdehyde. 4-Chlorocatechol + Oxygen <=> 5-Chloro-2-hydroxymuconic semialdehyde (R05406, EC 1.13.11.2). Catalysed by catechol 2,3-dioxygenase: P8S53_01795.
Urea-1-carboxylate <=> CO2. Urea-1-carboxylate + H2O <=> 2 CO2 + 2 Ammonia (R00005, EC 3.5.1.54). Catalysed by allophanate hydrolase: P8S53_07180.
D-Mannonate <=> 2-Dehydro-3-deoxy-D-gluconate. D-Mannonate <=> 2-Dehydro-3-deoxy-D-gluconate + H2O (R05606, EC 4.2.1.8). Catalysed by mannonate dehydratase: uxuA (P8S53_09110), uxuA (P8S53_16160), uxuA (P8S53_17680).
Ferulate <=> Feruloyl-CoA. Ferulate + CoA + ATP <=> Feruloyl-CoA + Products of ATP breakdown (R05744, EC 6.2.1.34). Catalysed by trans-feruloyl-CoA synthase: P8S53_04760, P8S53_17885.
N-Cyclohexylformamide <=> Cyclohexyl isocyanide. N-Cyclohexylformamide <=> Cyclohexyl isocyanide + H2O (R05771, EC 4.2.1.103). Catalysed by cyclohexyl-isocyanide hydratase: P8S53_05100, P8S53_05415.
4-Hydroxyphenacyl alcohol <=> 4-Hydroxybenzoate. 4-Hydroxyphenacyl alcohol + Oxygen <=> 4-Hydroxybenzoate + Formate (R01305, EC 1.13.11.41). Catalysed by 2,4'-dihydroxyacetophenone dioxygenase: P8S53_16700.
1-Hydroxymethylnaphthalene <=> 1-Naphthaldehyde. 1-Hydroxymethylnaphthalene + NAD+ <=> 1-Naphthaldehyde + NADH + H+ (R06917, EC 1.1.1.1). Catalysed by S-(hydroxymethyl)glutathione dehydrogenase / alcohol dehydrogenase: P8S53_15085; alcohol dehydrogenase, propanol-preferring: P8S53_03375.
(2-Naphthyl)methanol <=> 2-Naphthaldehyde. (2-Naphthyl)methanol + NAD+ <=> 2-Naphthaldehyde + NADH + H+ (R06927, EC 1.1.1.1). Catalysed by S-(hydroxymethyl)glutathione dehydrogenase / alcohol dehydrogenase: P8S53_15085; alcohol dehydrogenase, propanol-preferring: P8S53_03375.
2-Phenylacetamide <=> Phenylacetic acid. 2-Phenylacetamide + H2O <=> Phenylacetic acid + Ammonia (R02540, EC 3.5.1.4). Catalysed by amidase: P8S53_15835.
Benzamide <=> Benzoate. Benzamide + H2O <=> Benzoate + Ammonia (R05590, EC 3.5.1.4). Catalysed by amidase: P8S53_15835.
L-Fucose <=> L-Fucono-1,5-lactone. L-Fucose + NAD+ <=> L-Fucono-1,5-lactone + NADH + H+ (R08926, EC 1.1.1.122). Catalysed by D-threo-aldose 1-dehydrogenase: P8S53_04190.
L-Fucono-1,5-lactone <=> L-Fuconate. L-Fucono-1,5-lactone + H2O <=> L-Fuconate (R10689, EC 3.1.1.120). Catalysed by L-fucono-1,5-lactonase: P8S53_15470.
2-Dehydro-3-deoxy-L-fuconate <=> 2,4-Diketo-3-deoxy-L-fuconate. 2-Dehydro-3-deoxy-L-fuconate + NAD+ <=> 2,4-Diketo-3-deoxy-L-fuconate + NADH + H+ (R10690, EC 1.1.1.434). Catalysed by 2-dehydro-3-deoxy-L-fuconate 4-dehydrogenase: P8S53_15475.
3-O-Methylgallate <=> 2-Pyrone-4,6-dicarboxylate. 3-O-Methylgallate + Oxygen <=> 2-Pyrone-4,6-dicarboxylate + Methanol (R04280, EC 1.13.11.8). Catalysed by protocatechuate 4,5-dioxygenase, alpha chain: P8S53_03170; protocatechuate 4,5-dioxygenase, beta chain: P8S53_03165.
3-O-Methylgallate <=> Gallate. 3-O-Methylgallate + Tetrahydrofolate <=> Gallate + 5-Methyltetrahydrofolate (R09271, EC 2.1.1.341). Catalysed by vanillate/3-O-methylgallate O-demethylase: P8S53_03180.
Gallate <=> (1E)-4-Oxobut-1-ene-1,2,4-tricarboxylate. Gallate + Oxygen <=> (1E)-4-Oxobut-1-ene-1,2,4-tricarboxylate (R09565, EC 1.13.11.8). Catalysed by protocatechuate 4,5-dioxygenase, alpha chain: P8S53_03170; protocatechuate 4,5-dioxygenase, beta chain: P8S53_03165.
3-O-Methylgallate <=> 4-Carboxy-2-hydroxy-6-methoxy-6-oxohexa-2,4-dienoate. 3-O-Methylgallate + Oxygen <=> 4-Carboxy-2-hydroxy-6-methoxy-6-oxohexa-2,4-dienoate (R09272, EC 1.13.11.8). Catalysed by protocatechuate 4,5-dioxygenase, alpha chain: P8S53_03170; protocatechuate 4,5-dioxygenase, beta chain: P8S53_03165.
D-erythro-3-Hydroxyaspartate <=> Glyoxylate + Glycine. D-erythro-3-Hydroxyaspartate <=> Glycine + Glyoxylate (R09718, EC 4.1.3.41). Catalysed by 3-hydroxy-D-aspartate aldolase: P8S53_15810.
1D-chiro-Inositol <=> 1-Keto-D-chiro-inositol. 1D-chiro-Inositol + NAD+ <=> 1-Keto-D-chiro-inositol + NADH + H+ (R09951, EC 1.1.1.369). Catalysed by myo-inositol 2-dehydrogenase / D-chiro-inositol 1-dehydrogenase: P8S53_19540.
4-Hydroxyisophthalate <=> 3,4-Dihydroxybenzoate. 4-Hydroxyisophthalate + Oxygen + NADH + H+ <=> 3,4-Dihydroxybenzoate + H2O + NAD+ + CO2 (R11197, EC 1.14.13.-). Catalysed by 4-hydroxyisophthalate hydroxylase: P8S53_19045.
4-Hydroxyisophthalate <=> 3,4-Dihydroxybenzoate. 4-Hydroxyisophthalate + Oxygen + NADPH + H+ <=> 3,4-Dihydroxybenzoate + H2O + NADP+ + CO2 (R11198, EC 1.14.13.-). Catalysed by 4-hydroxyisophthalate hydroxylase: P8S53_19045.

## Other genes on the map
kduI (P8S53_17360): 5-dehydro-4-deoxy-D-glucuronate isomerase [K01815; EC 5.3.1.17]
P8S53_09100: RbsD/FucU family protein [K02431; EC 5.1.3.29]
P8S53_12755: 2Fe-2S iron-sulfur cluster-binding protein [K04755]
P8S53_04150: 3-keto-5-aminohexanoate cleavage protein [K27848; EC 2.3.1.318]

## Modules complete in this genome
Ectoine biosynthesis, aspartate => ectoine (M00033)
Pentose phosphate pathway, non-oxidative phase, fructose-6P => ribose-5P (M00007)
Entner-Doudoroff pathway, glucose-6P => glyceraldehyde-3P + pyruvate (M00008)
Ethylmalonyl pathway (M00373)
Assimilatory nitrate reduction, nitrate => ammonia (M00531)
